Hexuronide and Hexuronate Degradation (SMP0440244)

Organism: Salmonella paratyphi B (strain ATCC BAA-1250 / SPB7)
Category: Metabolite Pathway / Metabolic
Propagated by homology from SMP0000854

Description
Beta-D-glucuronosides, D-glucuronate and D-fructuronate can be used as a source of carbon for E.coli. They are imported into E.coli's periplasmic space by membrane-associated protein (UidC/gusC), and are further imported into cytoplasm by hydrogen symporter. Beta-glucuronides undergoes hydrolysis by beta-D-glucuronidase to form D-glucuronate. D-glucuronate is isomerized by D-glucuronate isomerase to form D-fructuronate. D-fructuronate is further reduced to D-mannonate by D-mannonate oxidoreductase. D-mannonate dehydratase dehydrated to yield 2-dehydro-3-deoxy-D-gluconate. At this point, a common enzyme, 2-keto-3-deoxygluconokinase, phosphorylates 2-dehydro-3-deoxy-D-gluconate to yield 2-dehydro-3-deoxy-D-gluconate-6-phosphate. This product is then process by KHG/KDPG aldolase which in turn produces D-Glyceraldehyde 3-phosphate and Pyruvic Acid which then go into their respective sub pathways: glycolysis and pyruvate dehydrogenase. The pathway can also start from 3 other points: a hydrogen ion symporter (gluconate/fructuronate transporter GntP) of D-fructuronate, a hydrogen ion symporter (Hexuronate transporter) of aldehydo-D-galacturonate that spontaneously turns into D-tagaturonate. This compound can also be obtained by the reaction of aldehydo-L-galactonate with a NAD dependent l-galactonate oxidoreductase resulting in the release of NADH, hydrogen ion. Tagaturonate then undergoes an NADH-dependent reduction to D-altronate through an altronate oxidoreductase. D-altronate undergoes dehydration to yield 2-dehydro-3-deoxy-D-gluconate, the third and last point where the reaction can start from a hydrogen symporter of a 2-dehydro-3-deoy-D-gluconate.